One subsystem of 360107.7 (emmamglass/ProbioticsAndWomensHealth), a genome-scale metabolic model of Campylobacter hominis ATCC BAA-381: 4 reactions and 4 genes.
The model file names no subsystems; reactions are grouped by the subsystem or pathway that their identifiers have in BiGG, VMH, KEGG or MetaCyc, so a group may be only a fragment of its pathway.
Gene identifiers with a prefix, such as cha:CHAB381_1163, appear to be sequence matches in KEGG and can belong to other species.

reaction | equation | compartment | EC | gene rule | PMID
PTAALT-RXN | Propionyl-CoA + Phosphate <=> Propionyl phosphate + CoA | cytosol | 2.3.1.-, 2.3.1.222, 2.3.1.8 | cha:CHAB381_1163 | -
ATP:propanoate phosphotransferase | Propionate + ATP <=> ADP + Propionyl phosphate | cytosol | 2.7.2.1, 2.7.2.15 | cha:CHAB381_1162 | -
1-Aminocyclopropane-1-Carboxylate Deaminase | 1-Aminocyclopropane-1-carboxylate + H2O <=> NH3 + 2-Oxobutyrate | cytosol | 3.5.99.7, 4.1.99.4- | cha:CHAB381_1217 | -
2-Methylisocitrate Dehydratase | cis-2-Methylaconitate + H2O <=> Methylisocitrate | cytosol | 4.2.1.99 | cha:CHAB381_1421 | -

Subsystem: Propanoate metabolism